benzoyl-CoA degradation I (aerobic) in [Clostridium] innocuum
Subsystem of I46 (AGStecher/OMM12-Resource), a genome-scale metabolic model of [Clostridium] innocuum. It holds 42 reactions and 4 genes.

- CoA + 3-Oxoadipyl-CoA => Acetyl-CoA + Succinyl-CoA in the cytosol. Succinyl-CoA:acetyl-CoA C-acyltransferase (EC 2.3.1.9, 2.3.1.16), encoded by QQR26025_1 or QQR26026_1. KEGG R00829; MetaNetX MNXR94967.
- NAD + (S)-3-Hydroxybutyryl-CoA <=> H+ + NADH + Acetoacetyl-CoA in the cytosol. (S)-3-Hydroxybutanoyl-CoA:NAD+ oxidoreductase (EC 1.1.1.35), encoded by QQR26030_1. KEGG R01975; MetaNetX MNXR100541.
- 3-Hydroxypropanoyl-CoA <=> H2O + Acrylyl-CoA in the cytosol. 3-Hydroxypropionyl-CoA hydro-lyase (EC 4.2.1.116), encoded by QQR26031_1. KEGG R03045; MetaNetX MNXR100691.
- 3-Hydroxyisovaleryl-CoA <=> H2O + H+ + Dimethylacryloyl-CoA in the cytosol. 3-Hydroxyisopentyl-CoA hydro-lyase (EC 4.2.1.17), encoded by QQR26031_1. KEGG R04137; MetaNetX MNXR97882.
- (S)-3-Hydroxydodecanoyl-CoA <=> H2O + (2E)-Dodecenoyl-CoA in the cytosol. (S)-3-Hydroxydodecanoyl-CoA hydro-lyase (EC 4.2.1.74), encoded by QQR26031_1. KEGG R04170; MetaNetX MNXR97890.
- 2-methyl-3-hydroxy-butyryl-CoA <=> H2O + Tiglyl-CoA in the cytosol. (2S,3S)-3-Hydroxy-2-methylbutanoyl-CoA hydro-liase (EC 4.2.1.17), encoded by QQR26031_1. KEGG R04204; MetaNetX MNXR97894.
- H2O + H+ + Tiglyl-CoA <=> 3-Hydroxy-2-methyl-butyryl-CoA in the cytosol. Enoyl-CoA-hydratase-1 (EC 4.2.1.17), encoded by QQR26031_1.
- H2O + Methacrylyl-CoA <=> (S)-3-Hydroxyisobutyryl-CoA in the cytosol. (S)-3-Hydroxyisobutyryl-CoA hydro-lyase (EC 4.2.1.17), encoded by QQR26031_1. MetaNetX MNXR97885.
- NAD + (S)-3-Hydroxyhexadecanoyl-CoA <=> H+ + NADH + 3-Oxopalmitoyl-CoA in the cytosol. (S)-3-Hydroxyhexadecanoyl-CoA:NAD+ oxidoreductase (EC 1.1.1.35), encoded by QQR26030_1. KEGG R04737; MetaNetX MNXR100548.
- (S)-3-Hydroxyhexadecanoyl-CoA <=> H2O + (2E)-Hexadecenoyl-CoA in the cytosol. (S)-3-Hydroxyhexadecanoyl-CoA hydro-lyase (EC 4.2.1.74), encoded by QQR26031_1. KEGG R04738; MetaNetX MNXR97892.
- NAD + (S)-3-Hydroxydodecanoyl-CoA <=> H+ + NADH + 3-Oxododecanoyl-CoA in the cytosol. (S)-3-Hydroxydodecanoyl-CoA:NAD+ oxidoreductase (EC 1.1.1.35), encoded by QQR26030_1. KEGG R04741; MetaNetX MNXR100546.
- NAD + (S)-Hydroxydecanoyl-CoA <=> H+ + NADH + 3-Oxodecanoyl-CoA in the cytosol. (S)-Hydroxydecanoyl-CoA:NAD+ oxidoreductase (EC 1.1.1.35), encoded by QQR26030_1. KEGG R04743; MetaNetX MNXR100545.
- (S)-Hydroxydecanoyl-CoA <=> H2O + (2E)-Decenoyl-CoA in the cytosol. (S)-Hydroxydecanoyl-CoA hydro-lyase (EC 4.2.1.74), encoded by QQR26031_1. KEGG R04744; MetaNetX MNXR97889.
- NAD + (S)-Hydroxyoctanoyl-CoA <=> H+ + NADH + 3-Oxooctanoyl-CoA in the cytosol. (S)-Hydroxyoctanoyl-CoA:NAD+ oxidoreductase (EC 1.1.1.35), encoded by QQR26030_1. KEGG R04745; MetaNetX MNXR100544.
- (S)-Hydroxyoctanoyl-CoA <=> H2O + (2E)-Octenoyl-CoA in the cytosol. (S)-Hydroxyoctanoyl-CoA hydro-lyase (EC 4.2.1.74), encoded by QQR26031_1. KEGG R04746; MetaNetX MNXR97888.
- NAD + (S)-Hydroxyhexanoyl-CoA <=> H+ + NADH + 3-Oxohexanoyl-CoA in the cytosol. (S)-Hydroxyhexanoyl-CoA:NAD+ oxidoreductase (EC 1.1.1.35), encoded by QQR26030_1. KEGG R04748; MetaNetX MNXR100543.
- (S)-Hydroxyhexanoyl-CoA <=> H2O + (2E)-Hexenoyl-CoA in the cytosol. (S)-Hydroxyhexanoyl-CoA hydro-lyase (EC 4.2.1.74), encoded by QQR26031_1. KEGG R04749; MetaNetX MNXR97886.
- NAD + 3alpha,7alpha,24-Trihydroxy-5beta-cholestanoyl-CoA <=> H+ + NADH + 3alpha,7alpha-Dihydroxy-5beta-24-oxocholestanoyl-CoA in the cytosol. 3alpha,7alpha,24-trihydroxy-5beta-cholestanoyl-CoA:NAD+ oxidoreductase (EC 1.1.1.35), encoded by QQR26030_1. KEGG R04810; MetaNetX MNXR109134.
- NAD + 3alpha,7alpha,12alpha,24-Tetrahydroxy-5beta-cholestanoyl-CoA <=> H+ + NADH + 3alpha,7alpha,12alpha-Trihydroxy-5beta-24-oxocholestanoyl-CoA in the cytosol. 3alpha,7alpha,12alpha,24-tetrahydroxy-5beta-cholestanoyl-CoA:NAD+ oxidoreductase (EC 1.1.1.35), encoded by QQR26030_1. KEGG R04812; MetaNetX MNXR109136.
- NAD + (24R,25R)-3alpha,7alpha,12alpha,24-Tetrahydroxy-5beta-cholestan-26- oyl-CoA <=> H+ + NADH + 3alpha,7alpha,12alpha-Trihydroxy-5beta-24-oxocholestanoyl-CoA in the cytosol. 3alpha,7alpha,12alpha,24-tetrahydroxy-5beta-cholestanoyl-CoA:NAD+ oxidoreductase (EC 1.1.1.35), encoded by QQR26030_1.
- NAD + (Hydroxymethylphenyl)succinyl-CoA <=> H+ + NADH + Benzoylsuccinyl-CoA in the cytosol. (3S)-3-Hydroxyacyl-CoA:NAD+ oxidoreductase (EC 1.1.1.35), encoded by QQR26030_1. KEGG R05575; MetaNetX MNXR109693.
- H2O + cis-2-Methyl-5-isopropylhexa-2,5-dienoyl-CoA <=> 3-Hydroxy-2,6-dimethyl-5-methylene-heptanoyl-CoA in the cytosol. cis-2-Methyl-5-isopropylhexa-2,5-dienoyl-CoA hydro-lyase (EC 4.2.1.17), encoded by QQR26031_1. KEGG R06411; MetaNetX MNXR110228.
- H2O + trans-2-Methyl-5-isopropylhexa-2,5-dienoyl-CoA <=> 3-Hydroxy-2,6-dimethyl-5-methylene-heptanoyl-CoA in the cytosol. trans-2-Methyl-5-isopropylhexa-2,5-dienoyl-CoA hydro-lyase (EC 4.2.1.17), encoded by QQR26031_1. KEGG R06412; MetaNetX MNXR110229.
- H+ + NADH + 3-Oxoadipyl-CoA => NAD + (3S)-3-Hydroxyadipyl-CoA in the cytosol. (S)-3-hydroxyacyl-CoA:NAD+ oxidoreductase (EC 1.1.1.35), encoded by QQR26030_1. KEGG R06941; MetaNetX MNXR100555.
- H2O + 5-Carboxy-2-pentenoyl-CoA <=> H+ + (3S)-3-Hydroxyadipyl-CoA in the cytosol. (3S)-3-hydroxyacyl-CoA hydro-lyase (EC 4.2.1.17), encoded by QQR26031_1. MetaNetX MNXR110666.
- NAD + (S)-3-Hydroxyacyl-CoA <=> H+ + NADH + 3-Oxoacyl-CoA in the cytosol. (3S)-3-Hydroxyacyl-CoA:NAD+ oxidoreductase (EC 1.1.1.35), encoded by QQR26030_1. KEGG R01778; MetaNetX MNXR100551.
- (S)-3-Hydroxyacyl-CoA <=> H2O + trans-2-Enoyl-CoA in the cytosol. (3S)-3-Hydroxyacyl-CoA hydro-lyase (EC 4.2.1.74), encoded by QQR26031_1. KEGG R02685; MetaNetX MNXR107667.
- (R)-3-Hydroxyacyl-CoA <=> H2O + cis-2,3-Dehydroacyl-CoA in the cytosol. (3R)-3-Hydroxyacyl-CoA hydro-lyase (EC 4.2.1.17), encoded by QQR26031_1. KEGG R03224; MetaNetX MNXR108030.
- H+ + NADH + 3-Oxotetradecanoyl-CoA => NAD + (S)-3-Hydroxytetradecanoyl-CoA in the cytosol. (S)-3-Hydroxytetradecanoyl-CoA:NAD+ oxidoreductase (EC 1.1.1.35), encoded by QQR26030_1. KEGG R04739; MetaNetX MNXR100547.
- (S)-3-Hydroxytetradecanoyl-CoA <=> H2O + (2E)-Tetradecenoyl-CoA in the cytosol. (S)-3-Hydroxytetradecanoyl-CoA hydro-lyase (EC 4.2.1.74), encoded by QQR26031_1. KEGG R04740; MetaNetX MNXR97891.
- 3-Hydroxy-OPC8-CoA <=> H2O + trans-2-Enoyl-OPC8-CoA in the cytosol. rxn07679 (EC 4.2.1.74), encoded by QQR26031_1. KEGG R07889; MetaNetX MNXR111472.
- NAD + 3-Hydroxy-OPC8-CoA <=> H+ + NADH + 3-Oxo-OPC8-CoA in the cytosol. rxn07680 (EC 1.1.1.35), encoded by QQR26030_1. KEGG R07890; MetaNetX MNXR111473.
- 3-Hydroxy-OPC6-CoA <=> H2O + trans-2-Enoyl-OPC6-CoA in the cytosol. rxn07683 (EC 4.2.1.74), encoded by QQR26031_1. KEGG R07893; MetaNetX MNXR111476.
- NAD + 3-Hydroxy-OPC6-CoA <=> H+ + NADH + 3-Oxo-OPC6-CoA in the cytosol. rxn07684 (EC 1.1.1.35), encoded by QQR26030_1. KEGG R07894; MetaNetX MNXR111477.
- 3-Hydroxy-OPC4-CoA <=> H2O + trans-2-Enoyl-OPC4-CoA in the cytosol. rxn07687 (EC 4.2.1.74), encoded by QQR26031_1. KEGG R07897; MetaNetX MNXR111480.
- NAD + 3-Hydroxy-OPC4-CoA <=> H+ + NADH + 3-Oxo-OPC4-CoA in the cytosol. rxn07688 (EC 1.1.1.35), encoded by QQR26030_1. KEGG R07898; MetaNetX MNXR111481.
- H2O + (2E)-5-Methylhexa-2,4-dienoyl-CoA <=> 3-Hydroxy-5-methylhex-4-enoyl-CoA in the cytosol. 3-hydroxy-5-methylhex-4-enoyl-CoA hydro-lyase (EC 4.2.1.17), encoded by QQR26031_1. KEGG R08093; MetaNetX MNXR111672.
- NAD + 3-Hydroxy-5-methylhex-4-enoyl-CoA <=> H+ + NADH + 5-Methyl-3-oxo-4-hexenoyl-CoA in the cytosol. 3-hydroxy-5-methylhex-4-enoyl-CoA:NAD+ oxidoreductase (EC 1.1.1.35), encoded by QQR26030_1. KEGG R08094; MetaNetX MNXR111673.
- (S)-3-Hydroxyoctadecanoyl-CoA <=> H2O + (2E)-Octadecenoyl-CoA in the cytosol. 3-hydroxyacyl-CoA dehydratase (3-hydroxyoctadecanoyl-CoA) (EC 4.2.1.17), encoded by QQR26031_1.
- NAD + (S)-3-Hydroxyoctadecanoyl-CoA => H+ + NADH + 3-Oxostearoyl-CoA in the cytosol. 3-hydroxyacyl-CoA dehydrogenase (3-oxooctadecanoyl-CoA) (EC 1.1.1.35), encoded by QQR26030_1.
- H2O + H+ + Methacrylyl-CoA <=> 3-Hydroxyisobutyryl-CoA in the cytosol. Enoyl-CoA hydratase (EC 4.2.1.17), encoded by QQR26031_1.
- NAD + (2R)-3-hydroxy-2-methylpropanoate <=> H+ + NADH + (2S)-2-methyl-3-oxopropanoate in the cytosol. 3-Hydroxy-2-methylpropanoate:NAD+ oxidoreductase (EC 1.1.1.35), encoded by QQR26030_1.